Pathway: Novobiocin biosynthesis - Helicobacter pylori Cuz20
KEGG pathway hpu00401
Organism: Helicobacter pylori Cuz20 (Prokaryotes > Bacteria > Campylobacterota > Helicobacter)
The steps and any description are KEGG's general ones. This genome's genes are matched to them by orthology.
Class: Metabolism > Biosynthesis of other secondary metabolites

## Reactions
- L-Tyrosine <=> 3-(4-Hydroxyphenyl)pyruvate. L-Tyrosine + 2-Oxoglutarate <=> 3-(4-Hydroxyphenyl)pyruvate + L-Glutamate (R00734, EC 2.6.1.1). Catalysed by aspartate aminotransferase: HPCU_03630.
- Prephenate => 3-(4-Hydroxyphenyl)pyruvate. Prephenate + NAD+ <=> 3-(4-Hydroxyphenyl)pyruvate + CO2 + NADH + H+ (R01728, EC 1.3.1.12). Catalysed by prephenate dehydrogenase: HPCU_07055.
